# Metabolic pathways - Rhizobium leguminosarum bv. trifolii WSM1325 (part 3 of 10)
KEGG pathway rlg01100
Organism: Rhizobium leguminosarum bv. trifolii WSM1325 (Prokaryotes > Bacteria > Alphaproteobacteria > Rhizobium)
Genes are placed on KEGG's reference pathway by orthology. The organism may not use every step.

## Glucuronate degradation, glucuronate => pyruvate + glyceraldehyde-3P (module M00061, complete in this genome)
Step 5: 2-Dehydro-3-deoxy-6-phospho-D-gluconate <=> Pyruvate + D-Glyceraldehyde 3-phosphate. 2-Dehydro-3-deoxy-6-phospho-D-gluconate <=> D-Glyceraldehyde 3-phosphate + Pyruvate (R05605, EC 4.1.2.14). Catalysed by 2-dehydro-3-deoxyphosphogluconate aldolase / (4S)-4-hydroxy-2-oxoglutarate aldolase: Rleg_3696.

## Histidine degradation, histidine => N-formiminoglutamate => glutamate (module M00045, complete in this genome)
Step 1: L-Histidine <=> Urocanate. L-Histidine <=> Urocanate + Ammonia (R01168, EC 4.3.1.3). Catalysed by histidine ammonia-lyase: Rleg_4004, Rleg_4636, Rleg_6911, Rleg_6923.
Step 2: Urocanate <=> 4-Imidazolone-5-propanoate. 4-Imidazolone-5-propanoate <=> Urocanate + H2O (R02914, EC 4.2.1.49). Catalysed by urocanate hydratase: Rleg_4631, Rleg_6925.
Step 3: 4-Imidazolone-5-propanoate <=> N-Formimino-L-glutamate. 4-Imidazolone-5-propanoate + H2O <=> N-Formimino-L-glutamate (R02288, EC 3.5.2.7). Catalysed by imidazolonepropionase: Rleg_6922.
Step 4: N-Formimino-L-glutamate <=> N-Formyl-L-glutamate. N-Formimino-L-glutamate + H2O <=> N-Formyl-L-glutamate + Ammonia (R02286, EC 3.5.3.13). Catalysed by formimidoylglutamate deiminase: Rleg_6921.
Step 5: N-Formyl-L-glutamate <=> L-Glutamate. N-Formyl-L-glutamate + H2O <=> Formate + L-Glutamate (R00525, EC 3.5.1.68). Catalysed by N-formylglutamate deformylase: Rleg_6924.

## NAD biosynthesis, aspartate => quinolinate => NAD (module M00115, complete in this genome)
Step 1: L-Aspartate <=> Iminoaspartate. L-Aspartate + Oxygen <=> Iminoaspartate + Hydrogen peroxide (R00481, EC 1.4.3.16). Catalysed by L-aspartate oxidase: Rleg_7189.
Step 2: Iminoaspartate <=> Quinolinate. Quinolinate + 2 H2O + Orthophosphate <=> Iminoaspartate + Glycerone phosphate (R04292, EC 2.5.1.72). Catalysed by quinolinate synthase: Rleg_7188.
Step 3: Quinolinate <=> Nicotinate D-ribonucleotide. Nicotinate D-ribonucleotide + Diphosphate + CO2 <=> Quinolinate + 5-Phospho-alpha-D-ribose 1-diphosphate (R03348, EC 2.4.2.19). Catalysed by nicotinate-nucleotide pyrophosphorylase (carboxylating): Rleg_7190.
Step 4: Nicotinate D-ribonucleotide <=> Deamino-NAD+. ATP + Nicotinate D-ribonucleotide <=> Diphosphate + Deamino-NAD+ (R03005, EC 2.7.7.18). Catalysed by nicotinate-nucleotide adenylyltransferase: Rleg_4201.
Step 5: Deamino-NAD+ <=> NAD+. ATP + Deamino-NAD+ + Ammonia <=> AMP + Diphosphate + NAD+ (R00189, EC 6.3.1.5). Catalysed by NAD+ synthase: Rleg_0957, Rleg_2221, Rleg_7117.

## Coenzyme A biosynthesis, pantothenate => CoA (module M00120, complete in this genome)
Step 1: Pantothenate <=> D-4'-Phosphopantothenate. ATP + Pantothenate <=> ADP + D-4'-Phosphopantothenate (R03018, EC 2.7.1.33). Catalysed by type I pantothenate kinase: Rleg_4300.
Step 2: D-4'-Phosphopantothenate <=> (R)-4'-Phosphopantothenoyl-L-cysteine. CTP + D-4'-Phosphopantothenate + L-Cysteine <=> CMP + Diphosphate + (R)-4'-Phosphopantothenoyl-L-cysteine (R04231, EC 6.3.2.5). Catalysed by phosphopantothenoylcysteine decarboxylase / phosphopantothenate---cysteine ligase: Rleg_4624.
Step 3: (R)-4'-Phosphopantothenoyl-L-cysteine <=> Pantetheine 4'-phosphate. (R)-4'-Phosphopantothenoyl-L-cysteine <=> Pantetheine 4'-phosphate + CO2 (R03269, EC 4.1.1.36). Catalysed by phosphopantothenoylcysteine decarboxylase / phosphopantothenate---cysteine ligase: Rleg_4624.
Step 4: Pantetheine 4'-phosphate <=> Dephospho-CoA. ATP + Pantetheine 4'-phosphate <=> Diphosphate + Dephospho-CoA (R03035, EC 2.7.7.3). Catalysed by pantetheine-phosphate adenylyltransferase: Rleg_1934.
Step 5: Dephospho-CoA <=> CoA. ATP + Dephospho-CoA <=> ADP + CoA (R00130, EC 2.7.1.24). Catalysed by dephospho-CoA kinase: Rleg_4264.

## Galactonate degradation, De Ley-Doudoroff pathway, galactonate => glycerate-3P (module M00552, complete in this genome)
Step 1: D-Galactonate <=> 2-Dehydro-3-deoxy-D-galactonate. D-Galactonate <=> 2-Dehydro-3-deoxy-D-galactonate + H2O (R03033, EC 4.2.1.6). Catalysed by galactonate dehydratase: Rleg_3767, Rleg_4861, Rleg_4867, Rleg_5182.
Step 2: 2-Dehydro-3-deoxy-D-galactonate <=> 2-Dehydro-3-deoxy-6-phospho-D-galactonate. ATP + 2-Dehydro-3-deoxy-D-galactonate <=> ADP + 2-Dehydro-3-deoxy-6-phospho-D-galactonate (R03387, EC 2.7.1.58). Catalysed by 2-dehydro-3-deoxygalactonokinase: Rleg_0545.
Step 3: 2-Dehydro-3-deoxy-6-phospho-D-galactonate <=> D-Glyceraldehyde 3-phosphate. 2-Dehydro-3-deoxy-6-phospho-D-galactonate <=> Pyruvate + D-Glyceraldehyde 3-phosphate (R01064, EC 4.1.2.21). Catalysed by 2-dehydro-3-deoxyphosphogalactonate aldolase: Rleg_0544.
Step 4: D-Glyceraldehyde 3-phosphate <=> 3-Phospho-D-glyceroyl phosphate. Reaction R01061 (Rleg_3533), as in step 2 of module M00002.
Step 5: 3-Phospho-D-glyceroyl phosphate <=> 3-Phospho-D-glycerate. Reaction R01512 (Rleg_3538), as in step 3 of module M00002.

## Glycogen biosynthesis, glucose-1P => glycogen/starch (module M00854, complete in this genome)
Step 1: D-Glucose 1-phosphate <=> UDP-glucose. UTP + D-Glucose 1-phosphate <=> Diphosphate + UDP-glucose (R00289, EC 2.7.7.9). Catalysed by UTP--glucose-1-phosphate uridylyltransferase: Rleg_3611.
Step 2: UDP-glucose <=> Amylose. UDP-glucose + Amylose <=> UDP + Amylose (R00292, EC 2.4.1.11). Catalysed by glycogen synthase: Rleg_6737.
Step 3: From the substrate of step 1: D-Glucose 1-phosphate <=> ADP-glucose. Reaction R00948 (Rleg_3651), as in step 1 of module M00565.
Step 4: ADP-glucose <=> Amylose. Reaction R02421 (Rleg_3652), as in step 2 of module M00565.
Step 5: Amylose <=> Starch. Reaction R02110 (Rleg_3650, Rleg_5099), as in step 3 of module M00565.

## Molybdenum cofactor biosynthesis, GTP => molybdenum cofactor (module M00880, complete in this genome)
Step 1: GTP <=> (8S)-3',8-Cyclo-7,8-dihydroguanosine 5'-triphosphate. GTP + S-Adenosyl-L-methionine + Reduced acceptor <=> (8S)-3',8-Cyclo-7,8-dihydroguanosine 5'-triphosphate + 5'-Deoxyadenosine + L-Methionine + Acceptor (R09394, EC 4.1.99.22). Catalysed by GTP 3',8-cyclase: Rleg_2247.
Step 2: (8S)-3',8-Cyclo-7,8-dihydroguanosine 5'-triphosphate <=> Precursor Z. (8S)-3',8-Cyclo-7,8-dihydroguanosine 5'-triphosphate + H2O <=> Precursor Z + Diphosphate (R11372, EC 4.6.1.17). Catalysed by cyclic pyranopterin monophosphate synthase: Rleg_2018.
Step 3: Precursor Z <=> Molybdopterin. Precursor Z + 2 Thiocarboxy-[sulfur-carrier protein] <=> Molybdopterin + 2 Sulfur-carrier protein (R09395, EC 2.8.1.12). Catalysed by molybdopterin synthase catalytic subunit: Rleg_1228.
Step 4: Molybdopterin <=> Adenylated molybdopterin. ATP + Molybdopterin <=> Diphosphate + Adenylated molybdopterin (R09726, EC 2.7.7.75). Catalysed by molybdopterin adenylyltransferase: Rleg_0564.
Step 5: Adenylated molybdopterin <=> Molybdoenzyme molybdenum cofactor. Adenylated molybdopterin + Molybdate <=> Molybdoenzyme molybdenum cofactor + AMP + H2O (R09735, EC 2.10.1.1). Catalysed by molybdopterin molybdotransferase: Rleg_2019.

## Adenine ribonucleotide biosynthesis, IMP => ADP,ATP (module M00049, complete in this genome)
Step 1: IMP <=> N6-(1,2-Dicarboxyethyl)-AMP. GTP + IMP + L-Aspartate <=> GDP + Orthophosphate + N6-(1,2-Dicarboxyethyl)-AMP (R01135, EC 6.3.4.4). Catalysed by adenylosuccinate synthase: Rleg_3346.
Step 2: N6-(1,2-Dicarboxyethyl)-AMP <=> AMP. N6-(1,2-Dicarboxyethyl)-AMP <=> Fumarate + AMP (R01083, EC 4.3.2.2). Catalysed by adenylosuccinate lyase: Rleg_2128.
Step 3: AMP <=> ADP. ATP + AMP <=> 2 ADP (R00127, EC 2.7.4.3). Catalysed by adenylate kinase: Rleg_1451.
Step 4: ADP <=> ATP. ATP + NDP <=> ADP + Nucleoside triphosphate (R00331, EC 2.7.4.6). Catalysed by nucleoside-diphosphate kinase: Rleg_1224.

## C1-unit interconversion, prokaryotes (module M00140, complete in this genome)
Step 1: Tetrahydrofolate <=> 5,10-Methylenetetrahydrofolate. 5,10-Methylenetetrahydrofolate + Glycine + H2O <=> Tetrahydrofolate + L-Serine (R00945, EC 2.1.2.1). Catalysed by glycine hydroxymethyltransferase: Rleg_1266.
Step 2: 5,10-Methylenetetrahydrofolate <=> 5,10-Methenyltetrahydrofolate. 5,10-Methylenetetrahydrofolate + NADP+ <=> 5,10-Methenyltetrahydrofolate + NADPH (R01220, EC 1.5.1.5). Catalysed by methylenetetrahydrofolate dehydrogenase (NADP+) / methenyltetrahydrofolate cyclohydrolase: Rleg_0385.
Step 3: 5,10-Methenyltetrahydrofolate <=> 10-Formyltetrahydrofolate. 5,10-Methenyltetrahydrofolate + H2O <=> 10-Formyltetrahydrofolate + H+ (R01655, EC 3.5.4.9). Catalysed by methylenetetrahydrofolate dehydrogenase (NADP+) / methenyltetrahydrofolate cyclohydrolase: Rleg_0385.
Step 4: 10-Formyltetrahydrofolate <=> Tetrahydrofolate. Tetrahydrofolate + Formate + ATP <=> ADP + Orthophosphate + 10-Formyltetrahydrofolate (R00943, EC 6.3.4.3). Catalysed by formate--tetrahydrofolate ligase: Rleg_3083.

## Glycine cleavage system (module M00621, complete in this genome)
Step 1: Glycine + Lipoylprotein <=> [Protein]-S8-aminomethyldihydrolipoyllysine + CO2 (R03425, EC 1.4.4.2). Catalysed by glycine cleavage system P protein (glycine dehydrogenase): Rleg_2093.
Step 2: [Protein]-S8-aminomethyldihydrolipoyllysine + Tetrahydrofolate <=> Dihydrolipoylprotein + 5,10-Methylenetetrahydrofolate + Ammonia (R04125, EC 2.1.2.10). Catalysed by glycine cleavage system T protein (aminomethyltransferase): Rleg_2091, Rleg_6580, Rleg_6592.
Step 3: Dihydrolipoylprotein <=> Lipoylprotein. Dihydrolipoylprotein + NAD+ <=> Lipoylprotein + NADH + H+ (R03815, EC 1.8.1.4). Catalysed by dihydrolipoyl dehydrogenase: Rleg_1801, Rleg_3964, Rleg_6500.
Step 4: From the substrate of step 2: Glycine + Tetrahydrofolate <=> Ammonia + 5,10-Methylenetetrahydrofolate. Glycine + Tetrahydrofolate + NAD+ <=> 5,10-Methylenetetrahydrofolate + Ammonia + CO2 + NADH + H+ (R01221, EC 1.4.1.27). Catalysed by glycine cleavage system P protein (glycine dehydrogenase): Rleg_2093; dihydrolipoyl dehydrogenase: Rleg_1801, Rleg_3964, Rleg_6500; glycine cleavage system T protein (aminomethyltransferase): Rleg_2091, Rleg_6580, Rleg_6592; glycine cleavage system H protein: Rleg_2092.

## Leucine biosynthesis, 2-oxoisovalerate => 2-oxoisocaproate (module M00432, complete in this genome)
Step 1: 3-Methyl-2-oxobutanoic acid + Acetyl-CoA <=> alpha-Isopropylmalate. alpha-Isopropylmalate + CoA <=> Acetyl-CoA + 3-Methyl-2-oxobutanoic acid + H2O (R01213, EC 2.3.3.13). Catalysed by 2-isopropylmalate synthase: Rleg_1179, Rleg_3070.
Step 2: alpha-Isopropylmalate => (2R,3S)-3-Isopropylmalate. alpha-Isopropylmalate <=> 2-Isopropylmaleate + H2O (R03968, EC 4.2.1.33). Catalysed by 3-isopropylmalate/(R)-2-methylmalate dehydratase large subunit: Rleg_4084; 3-isopropylmalate/(R)-2-methylmalate dehydratase small subunit: Rleg_4222. Then: (2R,3S)-3-Isopropylmalate <=> 2-Isopropylmaleate + H2O (R04001, EC 4.2.1.33). Catalysed by 3-isopropylmalate/(R)-2-methylmalate dehydratase large subunit: Rleg_4084; 3-isopropylmalate/(R)-2-methylmalate dehydratase small subunit: Rleg_4222.
Step 3: (2R,3S)-3-Isopropylmalate <=> 4-Methyl-2-oxopentanoate. (2R,3S)-3-Isopropylmalate + NAD+ <=> (2S)-2-Isopropyl-3-oxosuccinate + NADH + H+ (R04426, EC 1.1.1.85). Catalysed by 3-isopropylmalate dehydrogenase: Rleg_4224. Then: 4-Methyl-2-oxopentanoate + CO2 <=> (2S)-2-Isopropyl-3-oxosuccinate (R01652). Non-enzymatic.

## Fatty acid biosynthesis, initiation (module M00082, complete in this genome)
Step 1: Acetyl-CoA <=> Malonyl-CoA. ATP + Acetyl-CoA + HCO3- <=> ADP + Orthophosphate + Malonyl-CoA (R00742, EC 6.4.1.2). Catalysed by acetyl-CoA carboxylase, biotin carboxylase subunit: Rleg_1730, Rleg_6363; acetyl-CoA carboxylase carboxyl transferase subunit alpha: Rleg_3892; acetyl-CoA carboxylase carboxyl transferase subunit beta: Rleg_4283; acetyl-CoA carboxylase biotin carboxyl carrier protein: Rleg_1731, Rleg_6362.
Step 2: Malonyl-CoA <=> Malonyl-[acyl-carrier protein]. Malonyl-CoA + Acyl-carrier protein <=> CoA + Malonyl-[acyl-carrier protein] (R01626, EC 2.3.1.39). Catalysed by [acyl-carrier-protein] S-malonyltransferase: Rleg_1199.
Step 3: From the substrate of step 1: Acetyl-CoA <=> Acetyl-[acyl-carrier protein]. Reaction R01624. No gene is listed for this step.
Step 4: Acetyl-[acyl-carrier protein] + Malonyl-[acyl-carrier protein] <=> Acetoacetyl-[acp]. Reaction R04355 (Rleg_4379, Rleg_1202, Rleg_1941, Rleg_2356, Rleg_2357), as in step 1 of module M00083.
* Alternative to steps 3-4: Acetyl-CoA + Malonyl-[acyl-carrier protein] <=> Acetoacetyl-[acp]. Acetyl-CoA + Malonyl-[acyl-carrier protein] <=> Acetoacetyl-[acp] + CoA + CO2 (R10707, EC 2.3.1.180). Catalysed by 3-oxoacyl-[acyl-carrier-protein] synthase III: Rleg_1286.

## dTDP-L-Rha biosynthesis, Glc-1P => dTDP-L-Rha (module M00793, complete in this genome)
Step 1: D-Glucose 1-phosphate <=> dTDP-glucose. dTTP + D-Glucose 1-phosphate <=> Diphosphate + dTDP-glucose (R02328, EC 2.7.7.24). Catalysed by glucose-1-phosphate thymidylyltransferase: Rleg_0434, Rleg_1270.
Step 2: dTDP-glucose <=> dTDP-4-oxo-6-deoxy-D-glucose. dTDP-glucose <=> dTDP-4-oxo-6-deoxy-D-glucose + H2O (R06513, EC 4.2.1.46). Catalysed by dTDP-glucose 4,6-dehydratase: Rleg_1272.
Step 3: dTDP-4-oxo-6-deoxy-D-glucose <=> dTDP-4-dehydro-beta-L-rhamnose (R06514, EC 5.1.3.13). Catalysed by dTDP-4-dehydrorhamnose 3,5-epimerase: Rleg_0437, Rleg_1273, Rleg_4508.
Step 4: dTDP-4-dehydro-beta-L-rhamnose <=> dTDP-L-rhamnose. dTDP-L-rhamnose + NADP+ <=> dTDP-4-dehydro-beta-L-rhamnose + NADPH + H+ (R02777, EC 1.1.1.133). Catalysed by dTDP-4-dehydrorhamnose reductase: Rleg_0435, Rleg_1271.

## Lipoic acid biosynthesis, plants and bacteria, octanoyl-ACP => dihydrolipoyl-E2/H (module M00881, complete in this genome)
Step 1: Octanoyl-[acp] <=> [Lipoyl-carrier protein E2]-N6-octanoyl-L-lysine. Octanoyl-[acp] + Lipoyl-carrier protein E2 <=> [Lipoyl-carrier protein E2]-N6-octanoyl-L-lysine + Acyl-carrier protein (R12427, EC 2.3.1.181). Catalysed by lipoyl(octanoyl) transferase: Rleg_2074.
Step 2: [Lipoyl-carrier protein E2]-N6-octanoyl-L-lysine <=> Enzyme N6-(dihydrolipoyl)lysine. [Lipoyl-carrier protein E2]-N6-octanoyl-L-lysine + [Fe-S] cluster scaffold protein carrying a [4Fe-4S]2+ cluster + 2 S-Adenosyl-L-methionine + 2 Reduced [2Fe-2S] ferredoxin + 8 H+ <=> Enzyme N6-(dihydrolipoyl)lysine + [Fe-S] cluster scaffold protein + 2 Hydrogen sulfide + 4 Fe2+ + 2 L-Methionine + 2 5'-Deoxyadenosine + 2 Oxidized [2Fe-2S] ferredoxin (R12423, EC 2.8.1.8). Catalysed by lipoyl synthase: Rleg_1804.
Step 3: From the substrate of step 1: Octanoyl-[acp] <=> [Glycine cleavage system H]-N6-octanoyl-L-lysine. Octanoyl-[acp] + Glycine cleavage system H <=> [Glycine cleavage system H]-N6-octanoyl-L-lysine + Acyl-carrier protein (R12428, EC 2.3.1.181). Catalysed by lipoyl(octanoyl) transferase: Rleg_2074.
Step 4: [Glycine cleavage system H]-N6-octanoyl-L-lysine <=> Dihydrolipoylprotein. [Glycine cleavage system H]-N6-octanoyl-L-lysine + [Fe-S] cluster scaffold protein carrying a [4Fe-4S]2+ cluster + 2 S-Adenosyl-L-methionine + 2 Reduced [2Fe-2S] ferredoxin + 8 H+ <=> Dihydrolipoylprotein + [Fe-S] cluster scaffold protein + 2 Hydrogen sulfide + 4 Fe2+ + 2 L-Methionine + 2 5'-Deoxyadenosine + 2 Oxidized [2Fe-2S] ferredoxin (R12424, EC 2.8.1.8). Catalysed by lipoyl synthase: Rleg_1804.

## Guanine ribonucleotide degradation, GMP => Urate (module M00959, complete in this genome)
Step 1: GMP <=> Guanosine. GMP + H2O <=> Guanosine + Orthophosphate (R01227, EC 3.1.3.5). Catalysed by 5'/3'-nucleotidase: Rleg_1689; 5'-nucleotidase / UDP-sugar diphosphatase: Rleg_3605.
Step 2: Guanosine <=> Guanine. Guanosine + Orthophosphate <=> Guanine + alpha-D-Ribose 1-phosphate (R02147, EC 2.4.2.1). Catalysed by purine-nucleoside phosphorylase: Rleg_4463; purine-nucleoside/S-methyl-5'-thioadenosine phosphorylase / adenosine deaminase: Rleg_3023.
Step 3: Guanine <=> Xanthine. Guanine + H2O <=> Xanthine + Ammonia (R01676, EC 3.5.4.3). Catalysed by guanine deaminase: Rleg_3142.
Step 4: Xanthine <=> Urate. Reaction R02103 (Rleg_4658, Rleg_4659, Rleg_3133, Rleg_3135, Rleg_4660), as in step 7 of module M00958.

## Ectoine degradation, ectoine => aspartate (module M00919, complete in this genome)
Step 1: Ectoine <=> N(alpha)-Acetyl-L-2,4-diaminobutyrate. Ectoine + H2O <=> N(alpha)-Acetyl-L-2,4-diaminobutyrate (R09800, EC 3.5.4.44). Catalysed by ectoine hydrolase: Rleg_5242.
Step 2: N(alpha)-Acetyl-L-2,4-diaminobutyrate <=> L-2,4-Diaminobutanoate. N(alpha)-Acetyl-L-2,4-diaminobutyrate + H2O <=> L-2,4-Diaminobutanoate + Acetate (R09801, EC 3.5.1.125). Catalysed by N2-acetyl-L-2,4-diaminobutanoate deacetylase: Rleg_5243.
Step 3: L-2,4-Diaminobutanoate <=> L-Aspartate 4-semialdehyde. L-Glutamate + L-Aspartate 4-semialdehyde <=> 2-Oxoglutarate + L-2,4-Diaminobutanoate (R06977, EC 2.6.1.76). Catalysed by L-2,4-diaminobutyrate transaminase: Rleg_5231.
Step 4: L-Aspartate 4-semialdehyde <=> L-Aspartate. L-Aspartate 4-semialdehyde + NAD+ + H2O <=> L-Aspartate + NADH + H+ (R09805, EC 1.2.1.-). Catalysed by aspartate-semialdehyde dehydrogenase: Rleg_5232.

## Thiamine salvage pathway, HMP/HET => TMP (module M00899, complete in this genome)
Step 1: 5-(2-Hydroxyethyl)-4-methylthiazole <=> 4-Methyl-5-(2-phosphooxyethyl)thiazole. ATP + 5-(2-Hydroxyethyl)-4-methylthiazole <=> ADP + 4-Methyl-5-(2-phosphooxyethyl)thiazole (R04448, EC 2.7.1.50). Catalysed by hydroxyethylthiazole kinase: Rleg_6679.
Step 2: New starting compound: 4-Amino-5-hydroxymethyl-2-methylpyrimidine <=> 4-Amino-2-methyl-5-(phosphooxymethyl)pyrimidine. ATP + 4-Amino-5-hydroxymethyl-2-methylpyrimidine <=> ADP + 4-Amino-2-methyl-5-(phosphooxymethyl)pyrimidine (R03471, EC 2.7.1.49). Catalysed by hydroxymethylpyrimidine/phosphomethylpyrimidine kinase: Rleg_6681.
Step 3: 4-Amino-2-methyl-5-(phosphooxymethyl)pyrimidine <=> 4-Amino-5-hydroxymethyl-2-methylpyrimidine diphosphate. ATP + 4-Amino-2-methyl-5-(phosphooxymethyl)pyrimidine <=> ADP + 4-Amino-5-hydroxymethyl-2-methylpyrimidine diphosphate (R04509, EC 2.7.4.7). Catalysed by hydroxymethylpyrimidine/phosphomethylpyrimidine kinase: Rleg_6681.
Step 4: 4-Amino-5-hydroxymethyl-2-methylpyrimidine diphosphate + 4-Methyl-5-(2-phosphooxyethyl)thiazole <=> Thiamin monophosphate. 4-Amino-5-hydroxymethyl-2-methylpyrimidine diphosphate + 4-Methyl-5-(2-phosphooxyethyl)thiazole <=> Diphosphate + Thiamin monophosphate (R03223, EC 2.5.1.3). Catalysed by thiamine-phosphate pyrophosphorylase: Rleg_3568, Rleg_6680.

## Serine biosynthesis, glycerate-3P => serine (module M00020, complete in this genome)
Step 1: 3-Phospho-D-glycerate <=> 3-Phosphonooxypyruvate. 3-Phospho-D-glycerate + NAD+ <=> 3-Phosphonooxypyruvate + NADH + H+ (R01513, EC 1.1.1.95). Catalysed by D-3-phosphoglycerate dehydrogenase / 2-oxoglutarate reductase: Rleg_3486, Rleg_4983.
Step 2: 3-Phosphonooxypyruvate <=> O-Phospho-L-serine. O-Phospho-L-serine + 2-Oxoglutarate <=> 3-Phosphonooxypyruvate + L-Glutamate (R04173, EC 2.6.1.52). Catalysed by phosphoserine aminotransferase: Rleg_3487.
Step 3: O-Phospho-L-serine <=> L-Serine. O-Phospho-L-serine + H2O <=> L-Serine + Orthophosphate (R00582, EC 3.1.3.3). Catalysed by phosphoserine phosphatase: Rleg_2797.

## Proline biosynthesis, glutamate => proline (module M00015, complete in this genome)
Step 1: L-Glutamate <=> L-Glutamyl 5-phosphate. ATP + L-Glutamate <=> ADP + L-Glutamyl 5-phosphate (R00239, EC 2.7.2.11). Catalysed by glutamate 5-kinase: Rleg_4199.
Step 2: L-Glutamyl 5-phosphate <=> L-Glutamate 5-semialdehyde. L-Glutamate 5-semialdehyde + Orthophosphate + NADP+ <=> L-Glutamyl 5-phosphate + NADPH + H+ (R03313, EC 1.2.1.41). Catalysed by glutamate-5-semialdehyde dehydrogenase: Rleg_4200.
Step 3: L-Glutamate 5-semialdehyde <=> (S)-1-Pyrroline-5-carboxylate. L-Glutamate 5-semialdehyde <=> (S)-1-Pyrroline-5-carboxylate + H2O (R03314). Non-enzymatic.
Step 4: (S)-1-Pyrroline-5-carboxylate <=> L-Proline. L-Proline + NADP+ <=> (S)-1-Pyrroline-5-carboxylate + NADPH + H+ (R01251, EC 1.5.1.2). Catalysed by pyrroline-5-carboxylate reductase: Rleg_3018, Rleg_4785.

## Propanoyl-CoA metabolism, propanoyl-CoA => succinyl-CoA (module M00741, complete in this genome)
Step 1: Propanoyl-CoA <=> (S)-Methylmalonyl-CoA. ATP + Propanoyl-CoA + HCO3- <=> ADP + Orthophosphate + (S)-Methylmalonyl-CoA (R01859, EC 6.4.1.3). Catalysed by propionyl-CoA carboxylase alpha subunit: Rleg_2077; propionyl-CoA carboxylase beta subunit: Rleg_2082.
Step 2: (S)-Methylmalonyl-CoA <=> (R)-Methylmalonyl-CoA. (R)-Methylmalonyl-CoA <=> (S)-Methylmalonyl-CoA (R02765, EC 5.1.99.1). Catalysed by methylmalonyl-CoA/ethylmalonyl-CoA epimerase: Rleg_1369.
Step 3: (R)-Methylmalonyl-CoA <=> Succinyl-CoA (R00833, EC 5.4.99.2). Catalysed by methylmalonyl-CoA mutase: Rleg_6098.

## UDP-Glc biosynthesis, Glc => UDP-Glc (module M00549, complete in this genome)
Step 1: alpha-D-Glucose <=> alpha-D-Glucose 6-phosphate. ATP + alpha-D-Glucose <=> ADP + alpha-D-Glucose 6-phosphate (R01786, EC 2.7.1.2). Catalysed by glucokinase: Rleg_4443; glucokinase: Rleg_5226.
Step 2: alpha-D-Glucose 6-phosphate <=> D-Glucose 1-phosphate. D-Glucose 1-phosphate <=> alpha-D-Glucose 6-phosphate (R00959, EC 5.4.2.2). Catalysed by phosphoglucomutase: Rleg_3653.
Step 3: D-Glucose 1-phosphate <=> UDP-glucose. Reaction R00289 (Rleg_3611), as in step 1 of module M00854.

## Betaine biosynthesis, choline => betaine (module M00555, complete in this genome)
Step 1: Choline <=> Betaine aldehyde. Choline + Acceptor <=> Betaine aldehyde + Reduced acceptor (R01025, EC 1.1.99.1). Catalysed by choline dehydrogenase: Rleg_0889.
Step 2: Betaine aldehyde <=> Betaine. Betaine aldehyde + NAD+ + H2O <=> Betaine + NADH + 2 H+ (R02565, EC 1.2.1.8). Catalysed by betaine-aldehyde dehydrogenase: Rleg_0890. Alternatively: Betaine aldehyde + NADP+ + H2O <=> Betaine + NADPH + 2 H+ (R02566, EC 1.2.1.8). Catalysed by betaine-aldehyde dehydrogenase: Rleg_0890.

## Assimilatory nitrate reduction, nitrate => ammonia (module M00531, complete in this genome)
Step 1: Nitrate <=> Nitrite. Nitrite + Acceptor + H2O <=> Nitrate + Reduced acceptor (R00798, EC 1.7.99.-). Catalysed by assimilatory nitrate reductase catalytic subunit: Rleg_1627.
Step 2: Nitrite <=> Ammonia. Ammonia + 3 NAD+ + 2 H2O <=> Nitrite + 3 NADH + 3 H+ (R00787, EC 1.7.1.4). Catalysed by nitrite reductase [NAD(P)H] small subunit: Rleg_1628; nitrite reductase [NAD(P)H] large subunit: Rleg_1629. Alternatively: Ammonia + 3 NADP+ + 2 H2O <=> Nitrite + 3 NADPH + 3 H+ (R00789, EC 1.7.1.4). Catalysed by nitrite reductase [NAD(P)H] small subunit: Rleg_1628; nitrite reductase [NAD(P)H] large subunit: Rleg_1629.

## Phosphatidylcholine (PC) biosynthesis, PE => PC (module M00091, complete in this genome)
Step 1: Phosphatidylethanolamine <=> Phosphatidyl-N-methylethanolamine. S-Adenosyl-L-methionine + Phosphatidylethanolamine <=> S-Adenosyl-L-homocysteine + Phosphatidyl-N-methylethanolamine (R02056, EC 2.1.1.17). Catalysed by phosphatidylethanolamine/phosphatidyl-N-methylethanolamine N-methyltransferase: Rleg_0964, Rleg_4590.
Step 2: Phosphatidyl-N-methylethanolamine <=> Phosphatidyl-N-dimethylethanolamine. S-Adenosyl-L-methionine + Phosphatidyl-N-methylethanolamine <=> S-Adenosyl-L-homocysteine + Phosphatidyl-N-dimethylethanolamine (R03424, EC 2.1.1.71). Catalysed by phosphatidylethanolamine/phosphatidyl-N-methylethanolamine N-methyltransferase: Rleg_0964, Rleg_4590.
Step 3: Phosphatidyl-N-dimethylethanolamine <=> Phosphatidylcholine. S-Adenosyl-L-methionine + Phosphatidyl-N-dimethylethanolamine <=> S-Adenosyl-L-homocysteine + Phosphatidylcholine (R01320, EC 2.1.1.71). Catalysed by phosphatidylethanolamine/phosphatidyl-N-methylethanolamine N-methyltransferase: Rleg_0964, Rleg_4590.

## Phosphatidylethanolamine (PE) biosynthesis, PA => PS => PE (module M00093, complete in this genome)
Step 1: Phosphatidate <=> CDP-diacylglycerol. CTP + Phosphatidate <=> Diphosphate + CDP-diacylglycerol (R01799, EC 2.7.7.41). Catalysed by phosphatidate cytidylyltransferase: Rleg_1781, Rleg_6184.
Step 2: CDP-diacylglycerol <=> Phosphatidylserine. CDP-diacylglycerol + L-Serine <=> CMP + Phosphatidylserine (R01800, EC 2.7.8.8). Catalysed by CDP-diacylglycerol---serine O-phosphatidyltransferase: Rleg_1173.
Step 3: Phosphatidylserine <=> Phosphatidylethanolamine. Phosphatidylserine <=> Phosphatidylethanolamine + CO2 (R02055, EC 4.1.1.65). Catalysed by phosphatidylserine decarboxylase: Rleg_1174.

## Arginine biosynthesis, ornithine => arginine (module M00844, complete in this genome)
Step 1: Carbamoyl phosphate + L-Ornithine <=> L-Citrulline. Carbamoyl phosphate + L-Ornithine <=> Orthophosphate + L-Citrulline (R01398, EC 2.1.3.3). Catalysed by ornithine carbamoyltransferase: Rleg_0186.
Step 2: L-Citrulline + L-Aspartate <=> N-(L-Arginino)succinate. ATP + L-Citrulline + L-Aspartate <=> AMP + Diphosphate + N-(L-Arginino)succinate (R01954, EC 6.3.4.5). Catalysed by argininosuccinate synthase: Rleg_2537, Rleg_4040.
Step 3: N-(L-Arginino)succinate <=> L-Arginine + Fumarate. N-(L-Arginino)succinate <=> Fumarate + L-Arginine (R01086, EC 4.3.2.1). Catalysed by argininosuccinate lyase: Rleg_3858.

## UDP-Xyl/L-Ara biosynthesis, UDP-Glc => UDP-Xyl => UDP-L-Ala (module M00997, complete in this genome)
Step 1: UDP-glucose <=> UDP-glucuronate. UDP-glucose + H2O + 2 NAD+ <=> UDP-glucuronate + 2 NADH + 2 H+ (R00286, EC 1.1.1.22). Catalysed by UDPglucose 6-dehydrogenase: Rleg_3235.
Step 2: UDP-glucuronate <=> UDP-D-xylose. UDP-glucuronate <=> UDP-D-xylose + CO2 (R01384, EC 4.1.1.35). Catalysed by UDP-glucuronate decarboxylase: Rleg_0209, Rleg_3192, Rleg_4330, Rleg_5585, Rleg_6227.
Step 3: UDP-D-xylose <=> UDP-L-arabinose. UDP-L-arabinose <=> UDP-D-xylose (R01473, EC 5.1.3.5). Catalysed by UDP-arabinose 4-epimerase: Rleg_0208, Rleg_4331.

## UDP-QuiNAc biosynthesis, UDP-GlcNAc => UDP-QuiNAc (module M01009, complete in this genome)
Step 1: UDP-N-acetyl-alpha-D-glucosamine <=> UDP-2-acetamido-4-dehydro-2,6-dideoxyglucose. UDP-N-acetyl-alpha-D-glucosamine <=> UDP-2-acetamido-4-dehydro-2,6-dideoxyglucose + H2O (R10266, EC 4.2.1.135). Catalysed by UDP-N-acetylglucosamine 4,6-dehydratase: Rleg_6005.
Step 2: UDP-2-acetamido-4-dehydro-2,6-dideoxyglucose <=> UDP-2-acetamido-2,6-dideoxy-alpha-D-glucose. UDP-2-acetamido-4-dehydro-2,6-dideoxyglucose + NADPH + H+ <=> UDP-2-acetamido-2,6-dideoxy-alpha-D-glucose + NADP+ (R12556, EC 1.1.1.426). Catalysed by UDP-N-acetyl-alpha-D-quinovosamine dehydrogenase: Rleg_2851. Alternatively: UDP-2-acetamido-4-dehydro-2,6-dideoxyglucose + NADH + H+ <=> UDP-2-acetamido-2,6-dideoxy-alpha-D-glucose + NAD+ (R12760, EC 1.1.1.426). Catalysed by UDP-N-acetyl-alpha-D-quinovosamine dehydrogenase: Rleg_2851.

## Cysteine biosynthesis, serine => cysteine (module M00021, complete in this genome)
Step 1: L-Serine <=> O-Acetyl-L-serine. L-Serine + Acetyl-CoA <=> O-Acetyl-L-serine + CoA (R00586, EC 2.3.1.30). Catalysed by serine O-acetyltransferase: Rleg_1765, Rleg_3685, Rleg_4370.
Step 2: O-Acetyl-L-serine + Hydrogen sulfide <=> L-Cysteine. O-Acetyl-L-serine + Hydrogen sulfide <=> L-Cysteine + Acetate (R00897, EC 2.5.1.47). Catalysed by cysteine synthase: Rleg_1617, Rleg_4605.

## Polyamine biosynthesis, arginine => ornithine => putrescine (module M00134, complete in this genome)
Step 1: L-Arginine <=> L-Ornithine. L-Arginine + H2O <=> L-Ornithine + Urea (R00551, EC 3.5.3.1). Catalysed by arginase: Rleg_3917.
Step 2: L-Ornithine <=> Putrescine. L-Ornithine <=> Putrescine + CO2 (R00670, EC 4.1.1.17). Catalysed by ornithine decarboxylase: Rleg_3689.

## Glutathione biosynthesis, glutamate => glutathione (module M00118, complete in this genome)
Step 1: L-Glutamate <=> gamma-L-Glutamyl-L-cysteine. ATP + L-Glutamate + L-Cysteine <=> ADP + Orthophosphate + gamma-L-Glutamyl-L-cysteine (R00894, EC 6.3.2.2). Catalysed by glutamate---cysteine ligase: Rleg_0485.
Step 2: gamma-L-Glutamyl-L-cysteine <=> Glutathione. ATP + gamma-L-Glutamyl-L-cysteine + Glycine <=> ADP + Orthophosphate + Glutathione (R00497, EC 6.3.2.3). Catalysed by glutathione synthase: Rleg_4600.

## CAM (Crassulacean acid metabolism), light (module M00169, complete in this genome)
Step 1: (S)-Malate <=> Pyruvate + CO2. (S)-Malate + NADP+ <=> Pyruvate + CO2 + NADPH + H+ (R00216, EC 1.1.1.40). Catalysed by malate dehydrogenase (oxaloacetate-decarboxylating)(NADP+): Rleg_0048, Rleg_2206.
Step 2: Pyruvate <=> Phosphoenolpyruvate. ATP + Pyruvate + Orthophosphate <=> AMP + Phosphoenolpyruvate + Diphosphate (R00206, EC 2.7.9.1). Catalysed by pyruvate, orthophosphate dikinase: Rleg_0717.

## Glycogen degradation, glycogen => glucose-6P (module M00855, complete in this genome)
Step 1: Starch <=> D-Glucose 1-phosphate. Starch + Orthophosphate <=> Amylose + D-Glucose 1-phosphate (R02111, EC 2.4.1.1). Catalysed by glycogen phosphorylase: Rleg_3649; 4-alpha-glucanotransferase: Rleg_5113; glycogen debranching enzyme: Rleg_3654.
Step 2: D-Glucose 1-phosphate <=> D-Glucose 6-phosphate (R08639, EC 5.4.2.2). Catalysed by phosphoglucomutase: Rleg_3653.

## Proline degradation, proline => glutamate (module M00970, complete in this genome)
Step 1: L-Proline <=> (S)-1-Pyrroline-5-carboxylate. L-Proline + Quinone <=> (S)-1-Pyrroline-5-carboxylate + Hydroquinone (R01253, EC 1.5.5.2). Catalysed by RHH-type transcriptional regulator, proline utilization regulon repressor / proline dehydrogenase / delta 1-pyrroline-5-carboxylate dehydrogenase: Rleg_4858.
Step 2: (S)-1-Pyrroline-5-carboxylate <=> L-Glutamate 5-semialdehyde. L-Glutamate 5-semialdehyde <=> (S)-1-Pyrroline-5-carboxylate + H2O (R03314). Non-enzymatic.
Step 3: L-Glutamate 5-semialdehyde <=> L-Glutamate. L-Glutamate 5-semialdehyde + NADP+ + H2O <=> L-Glutamate + NADPH + H+ (R13148, EC 1.2.1.88). Catalysed by RHH-type transcriptional regulator, proline utilization regulon repressor / proline dehydrogenase / delta 1-pyrroline-5-carboxylate dehydrogenase: Rleg_4858.

## GDP-L-Fuc biosynthesis, GDP-Man => GDP-L-Fuc (module M01016, complete in this genome)
Step 1: GDP-mannose <=> GDP-4-dehydro-6-deoxy-D-mannose. GDP-mannose <=> GDP-4-dehydro-6-deoxy-D-mannose + H2O (R00888, EC 4.2.1.47). Catalysed by GDPmannose 4,6-dehydratase: Rleg_0439, Rleg_6237.
Step 2: GDP-4-dehydro-6-deoxy-D-mannose <=> GDP-L-fucose. GDP-L-fucose + NADP+ <=> GDP-4-dehydro-6-deoxy-D-mannose + NADPH + H+ (R05692, EC 1.1.1.271). Catalysed by GDP-L-fucose synthase: Rleg_0438, Rleg_6238.

## UDP-Galf biosynthesis, UDP-Glc => UDP-Galf (module M01004, complete in this genome)
Step 1: UDP-glucose <=> UDP-alpha-D-galactose (R00291, EC 5.1.3.2). Catalysed by UDP-glucose 4-epimerase: Rleg_0255, Rleg_0448, Rleg_3528, Rleg_4187, Rleg_5685, Rleg_6220.
Step 2: UDP-alpha-D-galactose <=> UDP-alpha-D-galactofuranose (R00505, EC 5.4.99.9). Catalysed by UDP-galactopyranose mutase: Rleg_5610.

## beta-Oxidation (module M00087, partly present)
Step 1: Palmitoyl-CoA <=> trans-Hexadec-2-enoyl-CoA. Palmitoyl-CoA + FAD <=> trans-Hexadec-2-enoyl-CoA + FADH2 (R01279, EC 1.3.8.7). Catalysed by acyl-CoA dehydrogenase: Rleg_4124, Rleg_6429.
